One subsystem of Lactobacillus buchneri CD034 (Tjmoutinho/Lactobacillus), a genome-scale metabolic model of Lentilactobacillus buchneri subsp. silagei CD034: 9 reactions and 10 genes.
The model file names no subsystems; reactions are grouped by the subsystem or pathway that their identifiers have in BiGG, VMH, KEGG or MetaCyc, so a group may be only a fragment of its pathway.

reaction | equation | compartment | EC | gene rule | PMID
sn-Glycero-3-phosphocholine glycerophosphohydrolase | H2O + Glycerophosphocholine -> H+ + Glycerol-3-phosphate + Choline | cytosol | 3.1.4.2, 3.1.4.46 | 1071400_._3_._peg_._1251 or 1071400_._3_._peg_._161 or 1071400_._3_._peg_._169 or 1071400_._3_._peg_._2257 | -
sn-Glycerol-3-phosphate:NADP+ 2-oxidoreductase | NADP + Glycerol-3-phosphate <-> NADPH + H+ + Glycerone-phosphate | cytosol | 1.1.1.94 | 1071400_._3_._peg_._1409 or 1071400_._3_._peg_._1409 | -
sn-Glycerol-3-phosphate:NAD+ 2-oxidoreductase | NAD + Glycerol-3-phosphate <-> NADH + H+ + Glycerone-phosphate | cytosol | 1.1.1.8, 1.1.1.94 | 1071400_._3_._peg_._1409 or 1071400_._3_._peg_._1409 | -
Acyl-CoA:glycerone-phosphate O-acyltransferase | Glycerone-phosphate + Acyl-CoA <-> CoA + Acylglycerone phosphate | cytosol | 2.3.1.42 | 1071400_._3_._peg_._1775 | -
sn-Glycero-3-phosphoethanolamine glycerophosphohydrolase | H2O + Glycerophosphoethanolamine <-> H+ + Glycerol-3-phosphate + Aminoethanol | cytosol | 3.1.4.2, 3.1.4.46 | 1071400_._3_._peg_._1251 or 1071400_._3_._peg_._161 or 1071400_._3_._peg_._169 or 1071400_._3_._peg_._2257 | -
CTP:sn-glycerol-3-phosphate cytidylyltransferase | CTP + Glycerol-3-phosphate <-> PPi + CDPglycerol | cytosol | 2.7.7.39 | 1071400_._3_._peg_._1637 | -
ethanolamine ammonia-lyase (acetaldehyde-forming) | Aminoethanol <-> NH3 + Acetaldehyde | cytosol | 4.3.1.7 | 1071400_._3_._peg_._539 | -
ATP:choline phosphotransferase | ATP + Choline <-> ADP + H+ + Phosphocholine | cytosol | 2.7.1.32 | 1071400_._3_._peg_._1157 | -
CTP:ethanolamine-phosphate cytidylyltransferase | CTP + Phosphoethanolamine <-> PPi + CDPethanolamine | cytosol | 2.7.7.14 | 1071400_._3_._peg_._1281 | -

Subsystem: Glycerophospholipid metabolism